Sulfur metabolism in Oscillatoria acuminata PCC 6304
Subsystem of Path2Models BMID000000142052, a genome-scale metabolic model of Oscillatoria acuminata PCC 6304. It holds 8 reactions and 8 genes.
The model assigns no subsystems; reactions are grouped by the KEGG pathway of their KEGG reaction, so a group may be only a fragment of its pathway. Arrows are two-way because the pipeline did not curate directions.

1. O3-acetyl-L-serine:hydrogen-sulfide 2-amino-2-carboxyethyltransferase (MNXR30965_i), EC 2.5.1.47, 2.5.1.49, 2.5.1.65, 4.2.99.8
   acetate + L-cysteine zwitterion <-> O-acetyl-L-serine zwitterion + hydrogen sulfide  (intracellular)
   Genes: Oscil6304_1829 or Oscil6304_2916
   KEGG R00897

2. acetyl-CoA:L-serine O-acetyltransferase (MNXR4808_i), EC 2.3.1.30
   CoA + O-acetyl-L-serine zwitterion <-> acetyl-CoA(4-) + L-serine  (intracellular)
   Genes: Oscil6304_5798
   KEGG R00586

3. adenosine 3',5'-bisphosphate,sulfite:oxidized-thioredoxin oxidoreductase (3'-phosphoadenosine-5'-phosphosulfate -forming) (MNXR4102_i), EC 1.8.4.8
   H(+) + thioredoxin disulfide + adenosine 3',5'-bisphosphate + HSO(3)(-) <-> thioredoxin + 3'-phosphoadenosine-5'-phosphosulfate  (intracellular)
   Genes: Oscil6304_3698
   KEGG R02021

4. ATP:adenylylsulfate 3'-phosphotransferase (MNXR513_i), EC 2.7.1.25
   H(+) + 3'-phosphoadenosine-5'-phosphosulfate + ADP <-> adenosine 5'-phosphosulfate + ATP  (intracellular)
   Genes: Oscil6304_1339 or Oscil6304_0546 or Oscil6304_2786
   KEGG R00509

5. ATP:sulfate adenylyltransferase (MNXR4764_i), EC 2.7.7.4
   H(+) + ATP + sulfate <-> diphosphate(3-) + adenosine 5'-phosphosulfate  (intracellular)
   Genes: Oscil6304_1674
   KEGG R00529

6. 3'-Phospho-5'-adenylyl sulfate 3'-phosphohydrolase (MNXR966_i), EC 3.1.3.7
   H2O + 3'-phosphoadenosine-5'-phosphosulfate <-> adenosine 5'-phosphosulfate + phosphate  (intracellular)
   Genes: Oscil6304_0546 or Oscil6304_2786 or Oscil6304_1339
   KEGG R00508

7. ADP:sulfate adenylyltransferase (MNXR4859_i), EC 2.7.7.5
   H(+) + sulfate + ADP <-> adenosine 5'-phosphosulfate + phosphate  (intracellular)
   Genes: Oscil6304_1674
   KEGG R00530

8. Adenylylsulfate sulfohydrolase (MNXR5457_i), EC 3.6.2.1
   H2O + adenosine 5'-phosphosulfate <-> 2 H(+) + AMP + sulfate  (intracellular)
   Genes: Oscil6304_1674
   KEGG R00531